One subsystem of AGORA2 Streptococcus agalactiae GB00975, a genome-scale metabolic model of Streptococcus agalactiae GB00975, version 2.01: 19 reactions and 30 genes.

- 5-Dehydro-D-gluconate + H+ + NADPH <-> D-gluconate + NADP+ in the cytosol. 5-dehydro-D-gluconate reductase (EC 1.1.1.69), encoded by dhuD. MetaNetX MNXR7181.
- ATP + 2-deoxy-D-ribose -> 2-deoxy-D-ribose 5-phosphate(2-) + ADP + H+ in the cytosol. Deoxyribokinase (EC 2.7.1.15), encoded by WP_000065858.1 or SAG0374_RS115155. Rhea 30874; KEGG R02750; MetaNetX MNXR97781.
- 2-deoxy-D-ribose 5-phosphate(2-) <-> Acetaldehyde + Glyceraldehyde 3-phosphate in the cytosol. 2-Deoxy-D-ribose-5-phosphate acetaldehyde-lyase (EC 4.1.2.4), encoded by SAG0374_RS117990. MetaNetX MNXR50871.
- 2-Dehydro-3-deoxy-D-gluconate 6-phosphate <-> Glyceraldehyde 3-phosphate + Pyruvate in the cytosol. 2-dehydro-3-deoxy-D-gluconate-6-phosphate (EC 4.1.2.14), encoded by 1154965.3.1171_1.peg or 1154965.3.427_1.peg. MetaNetX MNXR55318.
- Glyceraldehyde 3-phosphate + Sedoheptulose 7-phosphate <-> D-Erythrose 4-phosphate + D-Fructose 6-phosphate in the cytosol. Transaldolase (EC 2.2.1.2), encoded by 1154965.3.1871_41.peg. KEGG R01827; MetaNetX MNXR104715.
- Sedoheptulose 1,7-bisphosphate <-> Dihydroxyacetone phosphate + D-Erythrose 4-phosphate in the cytosol. Sedoheptulose 1,7-bisphosphate D-glyceraldehyde-3-phosphate-lyase (EC 4.1.2.13), encoded by SAG0374_RS115115. MetaNetX MNXR2186.
- D-Erythrose 4-phosphate + D-xylulose 5-phosphate(2-) <-> D-Fructose 6-phosphate + Glyceraldehyde 3-phosphate in the cytosol. Transketolase (EC 2.2.1.1), encoded by 1154965.3.1913_44.peg or 1154965.3.1914_43.peg or 1154965.3.1984_42.peg. KEGG R01830; MetaNetX MNXR104869.
- alpha-D-Ribose 5-phosphate + D-xylulose 5-phosphate(2-) <-> Glyceraldehyde 3-phosphate + Sedoheptulose 7-phosphate in the cytosol. Transketolase (EC 2.2.1.1), encoded by 1154965.3.1913_44.peg or 1154965.3.1914_43.peg or 1154965.3.1984_42.peg. MetaNetX MNXR104868.
- ATP + Sedoheptulose 7-phosphate -> ADP + H+ + Sedoheptulose 1,7-bisphosphate in the cytosol. ATPSedoheptulose 7-phosphate 1-phosphotransferase (EC 2.7.1.11), encoded by SAG0374_RS118625 or SAG0374_RS119330. MetaNetX MNXR4174.
- 2-Deoxy-D-ribose 1-phosphate <-> 2-deoxy-D-ribose 5-phosphate(2-) in the cytosol. 2-Deoxy-D-Ribose 1-Phosphate 1, 5-Phosphomutase Ec:5.4.2.7, encoded by SAG0374_RS115085 or WP_000313687.1_A or WP_000313687.1_B or SAG0374_RS114705. MetaNetX MNXR4396.
- Sedoheptulose + ATP <-> Sedoheptulose 1-phosphate + ADP + H+ in the cytosol. ATP:Sedoheptulose 1-Phosphotransferase (EC 2.7.1.3), encoded by SAG0374_RS118770. KEGG R03819.
- alpha-D-Ribose 1-phosphate <-> alpha-D-Ribose 5-phosphate in the cytosol. Phosphopentomutase (EC 5.4.2.-, 5.4.2.2, 5.4.2.7), encoded by WP_000313687.1_B or WP_000313687.1_A or SAG0374_RS115085 or SAG0374_RS114705. MetaNetX MNXR103115.
- ATP + alpha-D-Ribose 5-phosphate <-> AMP + H+ + 5-Phospho-alpha-D-ribose 1-diphosphate in the cytosol. Phosphoribosylpyrophosphate Synthetase (EC 2.7.6.1), encoded by SAG0374_RS115690 or SAG0374_RS117285. MetaNetX MNXR103215.
- alpha-D-Ribose 5-phosphate <-> D-ribulose 5-phosphate(2-) in the cytosol. Ribose-5-Phosphate Isomerase (EC 5.3.1.6), encoded by 1154965.3.1800_39.peg. MetaNetX MNXR104084.
- D-ribulose 5-phosphate(2-) <-> D-xylulose 5-phosphate(2-) in the cytosol. Ribulose 5-Phosphate 3-Epimerase (EC 5.1.3.1), encoded by (SAG0374_RS117495 or WP_000106179.1) or (WP_000139163.1 or SAG0374_RS113050). KEGG R01529; MetaNetX MNXR104083.
- phosphate + D-xylulose 5-phosphate(2-) -> Acetyl phosphate + Glyceraldehyde 3-phosphate + H2O in the cytosol. D-Xylulose 5-phosphate D-glyceraldehyde-3-phosphate-lyase (EC 4.1.2.22), encoded by SAG0374_RS112860 or WP_001288409.1. MetaNetX MNXR79509.
- ATP + D-ribose -> ADP + H+ + alpha-D-Ribose 5-phosphate in the cytosol. Ribokinase (EC 2.7.1.15), encoded by SAG0374_RS115155 or WP_000065858.1. MetaNetX MNXR103431.
- ATP + D-ribulose -> ADP + H+ + D-ribulose 5-phosphate(2-) in the cytosol. D-Ribulokinase (EC 2.7.1.47), encoded by SAG0374_RS117105 or WP_000280429.1.
- ATP + D-xylulose -> ADP + H+ + D-xylulose 5-phosphate(2-) in the cytosol. Xylulokinase (EC 2.7.1.17), encoded by SAG0374_RS112840. KEGG R01639; MetaNetX MNXR105255.

Genes: dhuD, WP_000065858.1, SAG0374_RS115155, SAG0374_RS117990, 1154965.3.1171_1.peg, 1154965.3.427_1.peg, SAG0374_RS115115, SAG0374_RS118770, SAG0374_RS118625, SAG0374_RS119330, WP_000313687.1_B, WP_000313687.1_A, SAG0374_RS115085, SAG0374_RS114705, SAG0374_RS115690, SAG0374_RS117285, SAG0374_RS117105, WP_000280429.1, SAG0374_RS117495, WP_000106179.1, WP_000139163.1, SAG0374_RS113050, 1154965.3.1800_39.peg, 1154965.3.1871_41.peg, 1154965.3.1913_44.peg, 1154965.3.1914_43.peg, 1154965.3.1984_42.peg, SAG0374_RS112860, WP_001288409.1, SAG0374_RS112840

Subsystem: Pentose phosphate pathway